Valine, leucine and isoleucine degradation in an organism or community that the file does not name
Subsystem of bin79.mdl (vicru93/Community-scale-metabolic-modelling-in-AD), a genome-scale metabolic model of an organism or community that the file does not name. It holds 11 reactions and 10 genes.
The model file names no subsystems; reactions are grouped by the subsystem or pathway that their identifiers have in BiGG, VMH, KEGG or MetaCyc, so a group may be only a fragment of its pathway.

reaction | equation | compartment | EC | gene rule | PMID
Propanoyl-CoA:carbon-dioxide ligase (ADP-forming) | ATP + Propionyl-CoA + H2CO3 → ADP + Phosphate + H+ + D-methylmalonyl-CoA | cytosol | 6.4.1.3 | bin79.fa_assembly.RAST.CDS.1926 | -
(R)-Methylmalonyl-CoA CoA-carbonylmutase | Succinyl-CoA → L-methylmalonyl-CoA | cytosol | 5.4.99.2 | bin79.fa_assembly.RAST.CDS.955_mRNA and bin79.fa_assembly.RAST.CDS.956_mRNA and bin79.fa_assembly.RAST.CDS.956 and bin79.fa_assembly.RAST.CDS.955 | -
acetyl-CoA:propanoyl-CoA 2-C-acetyltransferase | Acetyl-CoA + Propionyl-CoA ⇌ CoA + 2-Methylacetoacetyl-CoA | cytosol | 2.3.1.16, 2.3.1.9 | bin79.fa_assembly.RAST.CDS.1250 | -
L-Valine:NAD+ oxidoreductase(deaminating) | NADH + NH3 + H+ + 3-Methyl-2-oxobutanoate → H2O + NAD + L-Valine | cytosol | 1.4.1.-, 1.4.1.9, 1.4.1.23 | - | -
L-leucine:NAD+ oxidoreductase(deaminating) | NADH + NH3 + H+ + 4MOP → H2O + NAD + L-Leucine | cytosol | 1.4.1.9 | - | -
rxn07431 | Lipoamide + 2-Methyl-1-hydroxypropyl-TPP ⇌ TPP + S-(2-Methylpropionyl)-dihydrolipoamide | cytosol | 1.2.4.4 | bin79.fa_assembly.RAST.CDS.1417 and bin79.fa_assembly.RAST.CDS.1416 and bin79.fa_assembly.RAST.CDS.1417_mRNA and bin79.fa_assembly.RAST.CDS.1416_mRNA | -
rxn07434 | TPP + H+ + 3MOP → CO2 + 2-Methyl-1-hydroxybutyl-TPP | cytosol | 1.2.4.4 | bin79.fa_assembly.RAST.CDS.1417 and bin79.fa_assembly.RAST.CDS.1416 and bin79.fa_assembly.RAST.CDS.1417_mRNA and bin79.fa_assembly.RAST.CDS.1416_mRNA | -
rxn07435 | Lipoamide + 2-Methyl-1-hydroxybutyl-TPP ⇌ TPP + S-(2-Methylbutanoyl)-dihydrolipoamide-E | cytosol | 1.2.4.4 | bin79.fa_assembly.RAST.CDS.1417 and bin79.fa_assembly.RAST.CDS.1416 and bin79.fa_assembly.RAST.CDS.1417_mRNA and bin79.fa_assembly.RAST.CDS.1416_mRNA | -
rxn07433 | Lipoamide + 3-Methyl-1-hydroxybutyl-TPP ⇌ TPP + S-(3-Methylbutanoyl)-dihydrolipoamide-E | cytosol | 1.2.4.4 | bin79.fa_assembly.RAST.CDS.1417 and bin79.fa_assembly.RAST.CDS.1416 and bin79.fa_assembly.RAST.CDS.1417_mRNA and bin79.fa_assembly.RAST.CDS.1416_mRNA | -
rxn07430 | TPP + H+ + 3-Methyl-2-oxobutanoate → CO2 + 2-Methyl-1-hydroxypropyl-TPP | cytosol | 1.2.4.4 | bin79.fa_assembly.RAST.CDS.1417 and bin79.fa_assembly.RAST.CDS.1416 and bin79.fa_assembly.RAST.CDS.1417_mRNA and bin79.fa_assembly.RAST.CDS.1416_mRNA | -
rxn07432 | TPP + H+ + 4MOP → CO2 + 3-Methyl-1-hydroxybutyl-TPP | cytosol | 1.2.4.4 | bin79.fa_assembly.RAST.CDS.1417 and bin79.fa_assembly.RAST.CDS.1416 and bin79.fa_assembly.RAST.CDS.1417_mRNA and bin79.fa_assembly.RAST.CDS.1416_mRNA | -

Genes: bin79.fa_assembly.RAST.CDS.1417, bin79.fa_assembly.RAST.CDS.1416, bin79.fa_assembly.RAST.CDS.1417_mRNA, bin79.fa_assembly.RAST.CDS.1416_mRNA, bin79.fa_assembly.RAST.CDS.1926, bin79.fa_assembly.RAST.CDS.955_mRNA, bin79.fa_assembly.RAST.CDS.956_mRNA, bin79.fa_assembly.RAST.CDS.956, bin79.fa_assembly.RAST.CDS.955, bin79.fa_assembly.RAST.CDS.1250